A KEGG organism pathway
Organism: Lacticaseibacillus rhamnosus LOCK900 (Prokaryotes > Bacteria > Bacilli > Lacticaseibacillus)
Projected from a reference pathway through KEGG orthologs, so not all of it need apply to this organism.

Reaction sequence 1:
(1) UMP <=> UDP. ATP + UMP <=> ADP + UDP (R00158, EC 2.7.4.22). Catalysed by uridylate kinase: LOCK900_1570.
(2) UDP <=> UTP. ATP + UDP <=> ADP + UTP (R00156, EC 2.7.4.6). Catalysed by nucleoside-diphosphate kinase: LOCK900_0677.
(3) UTP => CTP. ATP + UTP + Ammonia <=> ADP + Orthophosphate + CTP (R00571, EC 6.3.4.2). Catalysed by CTP synthase: LOCK900_2542. Alternatively: ATP + UTP + L-Glutamine + H2O <=> ADP + Orthophosphate + CTP + L-Glutamate (R00573, EC 6.3.4.2). Catalysed by CTP synthase: LOCK900_2542.
(4) CTP <=> CDP. ATP + CDP <=> ADP + CTP (R00570, EC 2.7.4.6). Catalysed by nucleoside-diphosphate kinase: LOCK900_0677.

Reaction sequence 2:
(1) Pantothenate => D-4'-Phosphopantothenate. ATP + Pantothenate <=> ADP + D-4'-Phosphopantothenate (R03018, EC 2.7.1.33). Catalysed by type I pantothenate kinase: LOCK900_1916.
(2) D-4'-Phosphopantothenate => (R)-4'-Phosphopantothenoyl-L-cysteine. CTP + D-4'-Phosphopantothenate + L-Cysteine <=> CMP + Diphosphate + (R)-4'-Phosphopantothenoyl-L-cysteine (R04231, EC 6.3.2.5). Catalysed by phosphopantothenoylcysteine decarboxylase / phosphopantothenate---cysteine ligase: LOCK900_1615.
(3) (R)-4'-Phosphopantothenoyl-L-cysteine => Pantetheine 4'-phosphate. (R)-4'-Phosphopantothenoyl-L-cysteine <=> Pantetheine 4'-phosphate + CO2 (R03269, EC 4.1.1.36). Catalysed by phosphopantothenoylcysteine decarboxylase / phosphopantothenate---cysteine ligase: LOCK900_1615.
(4) Pantetheine 4'-phosphate => Dephospho-CoA. ATP + Pantetheine 4'-phosphate <=> Diphosphate + Dephospho-CoA (R03035, EC 2.7.7.3). Catalysed by pantetheine-phosphate adenylyltransferase: LOCK900_1302.
(5) Dephospho-CoA => CoA. ATP + Dephospho-CoA <=> ADP + CoA (R00130, EC 2.7.1.24). Catalysed by dephospho-CoA kinase: LOCK900_1698.

Reaction sequence 3:
(1) IMP => N6-(1,2-Dicarboxyethyl)-AMP. GTP + IMP + L-Aspartate <=> GDP + Orthophosphate + N6-(1,2-Dicarboxyethyl)-AMP (R01135, EC 6.3.4.4). Catalysed by adenylosuccinate synthase: LOCK900_0124.
(2) N6-(1,2-Dicarboxyethyl)-AMP => AMP. N6-(1,2-Dicarboxyethyl)-AMP <=> Fumarate + AMP (R01083, EC 4.3.2.2). Catalysed by adenylosuccinate lyase: LOCK900_1045.
(3) AMP => ADP. ATP + AMP <=> 2 ADP (R00127, EC 2.7.4.3). Catalysed by adenylate kinase: LOCK900_2448.
(4) ADP => ATP. ATP + NDP <=> ADP + Nucleoside triphosphate (R00331, EC 2.7.4.6). Catalysed by nucleoside-diphosphate kinase: LOCK900_0677.

Reaction sequence 4:
(1) Tetrahydrofolate => 5,10-Methylenetetrahydrofolate. 5,10-Methylenetetrahydrofolate + Glycine + H2O <=> Tetrahydrofolate + L-Serine (R00945, EC 2.1.2.1). Catalysed by glycine hydroxymethyltransferase: LOCK900_1138.
(2) 5,10-Methylenetetrahydrofolate <=> 5,10-Methenyltetrahydrofolate. 5,10-Methylenetetrahydrofolate + NADP+ <=> 5,10-Methenyltetrahydrofolate + NADPH (R01220, EC 1.5.1.5). Catalysed by methylenetetrahydrofolate dehydrogenase (NADP+) / methenyltetrahydrofolate cyclohydrolase: LOCK900_1626.
(3) 5,10-Methenyltetrahydrofolate <=> 10-Formyltetrahydrofolate. 5,10-Methenyltetrahydrofolate + H2O <=> 10-Formyltetrahydrofolate + H+ (R01655, EC 3.5.4.9). Catalysed by methylenetetrahydrofolate dehydrogenase (NADP+) / methenyltetrahydrofolate cyclohydrolase: LOCK900_1626.
(4) 10-Formyltetrahydrofolate => Tetrahydrofolate. Tetrahydrofolate + Formate + ATP <=> ADP + Orthophosphate + 10-Formyltetrahydrofolate (R00943, EC 6.3.4.3). Catalysed by formate--tetrahydrofolate ligase: LOCK900_1439.

Reaction sequence 5:
(1) L-Glutamine => Carbamoyl phosphate. 2 ATP + L-Glutamine + HCO3- + H2O <=> 2 ADP + Orthophosphate + L-Glutamate + Carbamoyl phosphate (R00575, EC 6.3.5.5). Catalysed by carbamoyl-phosphate synthase large subunit: LOCK900_1429; carbamoyl-phosphate synthase small subunit: LOCK900_1430.
(2) Carbamoyl phosphate => N-Carbamoyl-L-aspartate. Carbamoyl phosphate + L-Aspartate <=> Orthophosphate + N-Carbamoyl-L-aspartate (R01397, EC 2.1.3.2). Catalysed by aspartate carbamoyltransferase catalytic subunit: LOCK900_1432.
(3) N-Carbamoyl-L-aspartate => (S)-Dihydroorotate. (S)-Dihydroorotate + H2O <=> N-Carbamoyl-L-aspartate (R01993, EC 3.5.2.3). Catalysed by dihydroorotase: LOCK900_1431, LOCK900_2710.
(4) (S)-Dihydroorotate => Orotate. (S)-Dihydroorotate + Fumarate <=> Orotate + Succinate (R01867, EC 1.3.98.1). Catalysed by dihydroorotate dehydrogenase (fumarate): LOCK900_1732. Alternatively: (S)-Dihydroorotate + NAD+ <=> Orotate + H+ + NADH (R01869, EC 1.3.1.14). Catalysed by dihydroorotate dehydrogenase (NAD+) catalytic subunit: LOCK900_1428.
(5) Orotate + 5-Phospho-alpha-D-ribose 1-diphosphate => Orotidine 5'-phosphate. Orotidine 5'-phosphate + Diphosphate <=> Orotate + 5-Phospho-alpha-D-ribose 1-diphosphate (R01870, EC 2.4.2.10). Catalysed by orotate phosphoribosyltransferase: LOCK900_1426.
(6) Orotidine 5'-phosphate => UMP. Orotidine 5'-phosphate <=> UMP + CO2 (R00965, EC 4.1.1.23). Catalysed by orotidine-5'-phosphate decarboxylase: LOCK900_1427.

Reaction sequence 6 (genes listed for only part of it):
(1) Malonyl-[acyl-carrier protein] => Malonyl-[acp] methyl ester. Reaction R09543. No gene is listed for this step.
(2) Malonyl-[acp] methyl ester => 3-Ketoglutaryl-[acp] methyl ester. Malonyl-[acp] methyl ester + Malonyl-[acyl-carrier protein] <=> 3-Ketoglutaryl-[acp] methyl ester + CO2 + Acyl-carrier protein (R10115, EC 2.3.1.179). Catalysed by 3-oxoacyl-[acyl-carrier-protein] synthase II: LOCK900_2063.
(3) 3-Ketoglutaryl-[acp] methyl ester => 3-Hydroxyglutaryl-[acp] methyl ester. 3-Ketoglutaryl-[acp] methyl ester + NADPH + H+ <=> 3-Hydroxyglutaryl-[acp] methyl ester + NADP+ (R10116, EC 1.1.1.100). Catalysed by 3-oxoacyl-[acyl-carrier protein] reductase: LOCK900_0385, LOCK900_0845, LOCK900_2006, LOCK900_2064.
(4) 3-Hydroxyglutaryl-[acp] methyl ester => Enoylglutaryl-[acp] methyl ester. 3-Hydroxyglutaryl-[acp] methyl ester <=> Enoylglutaryl-[acp] methyl ester + H2O (R10117, EC 4.2.1.59). Catalysed by 3-hydroxyacyl-[acyl-carrier-protein] dehydratase: LOCK900_2061, LOCK900_2070.
(5) Enoylglutaryl-[acp] methyl ester => Glutaryl-[acp] methyl ester. Reaction R10118. No gene is listed for this step.
(6) Glutaryl-[acp] methyl ester => 3-Ketopimeloyl-[acp] methyl ester. Glutaryl-[acp] methyl ester + Malonyl-[acyl-carrier protein] <=> 3-Ketopimeloyl-[acp] methyl ester + CO2 + Acyl-carrier protein (R10119, EC 2.3.1.179). Catalysed by 3-oxoacyl-[acyl-carrier-protein] synthase II: LOCK900_2063.
(7) 3-Ketopimeloyl-[acp] methyl ester => 3-Hydroxypimeloyl-[acp] methyl ester. 3-Ketopimeloyl-[acp] methyl ester + NADPH + H+ <=> 3-Hydroxypimeloyl-[acp] methyl ester + NADP+ (R10120, EC 1.1.1.100). Catalysed by 3-oxoacyl-[acyl-carrier protein] reductase: LOCK900_0385, LOCK900_0845, LOCK900_2006, LOCK900_2064.
(8) 3-Hydroxypimeloyl-[acp] methyl ester => Enoylpimeloyl-[acp] methyl ester. 3-Hydroxypimeloyl-[acp] methyl ester <=> Enoylpimeloyl-[acp] methyl ester + H2O (R10121, EC 4.2.1.59). Catalysed by 3-hydroxyacyl-[acyl-carrier-protein] dehydratase: LOCK900_2061, LOCK900_2070.
(9) Enoylpimeloyl-[acp] methyl ester => Pimeloyl-[acyl-carrier protein] methyl ester. Reaction R10122. No gene is listed for this step.
(10) Pimeloyl-[acyl-carrier protein] methyl ester => Pimeloyl-[acyl-carrier protein]. Reaction R09725. No gene is listed for this step.

Further reactions:
* L-Glutamate => L-Glutamyl-tRNA(Glu). tRNA(Glu) + L-Glutamate + ATP <=> L-Glutamyl-tRNA(Glu) + Diphosphate + AMP (R05578, EC 6.1.1.24). Catalysed by nondiscriminating glutamyl-tRNA synthetase: LOCK900_2290.
* Coproporphyrinogen III => Protoporphyrinogen IX. Coproporphyrinogen III + 2 S-Adenosyl-L-methionine <=> Protoporphyrinogen IX + 2 CO2 + 2 L-Methionine + 2 5'-Deoxyadenosine (R06895, EC 1.3.98.3). Catalysed by oxygen-independent coproporphyrinogen III oxidase: LOCK900_1551.
* Protoporphyrin => Heme. Protoporphyrin + Fe2+ <=> Heme + 2 H+ (R00310, EC 4.98.1.1). Catalysed by protoporphyrin/coproporphyrin ferrochelatase: LOCK900_1929.
* Riboflavin => FMN. ATP + Riboflavin <=> ADP + FMN (R00549, EC 2.7.1.26). Catalysed by riboflavin kinase / FMN adenylyltransferase: LOCK900_1552.
* FMN => FAD. ATP + FMN <=> Diphosphate + FAD (R00161, EC 2.7.7.2). Catalysed by riboflavin kinase / FMN adenylyltransferase: LOCK900_1552.
* Adenylyl-[sulfur-carrier protein] => Thiocarboxy-[sulfur-carrier protein]. [Enzyme]-S-sulfanylcysteine + Adenylyl-[sulfur-carrier protein] + Reduced acceptor <=> AMP + Thiocarboxy-[sulfur-carrier protein] + [Enzyme]-cysteine + Acceptor (R07461, EC 2.8.1.4). Catalysed by tRNA uracil 4-sulfurtransferase: LOCK900_1227.
* 4-Amino-2-methyl-5-(phosphooxymethyl)pyrimidine => 4-Amino-5-hydroxymethyl-2-methylpyrimidine diphosphate. ATP + 4-Amino-2-methyl-5-(phosphooxymethyl)pyrimidine <=> ADP + 4-Amino-5-hydroxymethyl-2-methylpyrimidine diphosphate (R04509, EC 2.7.4.7). Catalysed by hydroxymethylpyrimidine/phosphomethylpyrimidine kinase: LOCK900_0351, LOCK900_0624.
* 4-Amino-5-hydroxymethyl-2-methylpyrimidine diphosphate + 2-(2-Carboxy-4-methylthiazol-5-yl)ethyl phosphate => Thiamin monophosphate. 4-Amino-5-hydroxymethyl-2-methylpyrimidine diphosphate + 2-(2-Carboxy-4-methylthiazol-5-yl)ethyl phosphate <=> Thiamin monophosphate + Diphosphate + CO2 (R10712, EC 2.5.1.3). Catalysed by thiamine-phosphate pyrophosphorylase: LOCK900_0350.
* 1,4-Dihydroxy-2-naphthoate + all-trans-Polyprenyl diphosphate => Demethylmenaquinol. all-trans-Polyprenyl diphosphate + 1,4-Dihydroxy-2-naphthoate <=> Demethylmenaquinol + Diphosphate + CO2 (R10757, EC 2.5.1.74). Catalysed by 1,4-dihydroxy-2-naphthoate polyprenyltransferase: LOCK900_2141.
* Cob(II)yrinate a,c diamide => Adenosyl cobyrinate a,c diamide. 2 ATP + 2 Cob(II)yrinate a,c diamide + [Reduced NADPH---hemoprotein reductase] <=> 2 Triphosphate + 2 Adenosyl cobyrinate a,c diamide + [Oxidized NADPH---hemoprotein reductase] (R12184, EC 2.5.1.17). Catalysed by cob(I)alamin adenosyltransferase: LOCK900_2255.
* Coproporphyrin III => Fe-coproporphyrin III. Fe-coproporphyrin III + 2 H+ <=> Coproporphyrin III + Fe2+ (R11329, EC 4.99.1.9). Catalysed by protoporphyrin/coproporphyrin ferrochelatase: LOCK900_1929.
* Nicotinate D-ribonucleotide => Deamino-NAD+. ATP + Nicotinate D-ribonucleotide <=> Diphosphate + Deamino-NAD+ (R03005, EC 2.7.7.18). Catalysed by nicotinate-nucleotide adenylyltransferase: LOCK900_1676.
* Deamino-NAD+ => NAD+. ATP + Deamino-NAD+ + Ammonia <=> AMP + Diphosphate + NAD+ (R00189, EC 6.3.1.5). Catalysed by NAD+ synthase: LOCK900_1799.
* D-Fructose 6-phosphate => D-Mannose 6-phosphate. D-Mannose 6-phosphate <=> D-Fructose 6-phosphate (R00772, EC 5.3.1.8). Catalysed by mannose-6-phosphate isomerase: LOCK900_0312.
* Dihydropteroate => Dihydrofolate. ATP + Dihydropteroate + L-Glutamate <=> ADP + Orthophosphate + Dihydrofolate (R02237, EC 6.3.2.12, 6.3.2.17). Catalysed by dihydrofolate synthase / folylpolyglutamate synthase: LOCK900_1230.
* Dihydrofolate <=> Tetrahydrofolate. Tetrahydrofolate + NAD+ <=> Dihydrofolate + NADH + H+ (R00936, EC 1.5.1.3). Catalysed by dihydrofolate reductase: LOCK900_1369.
* Dihydrofolate <=> Tetrahydrofolate. Tetrahydrofolate + NADP+ <=> Dihydrofolate + NADPH + H+ (R00939, EC 1.5.1.3). Catalysed by dihydrofolate reductase: LOCK900_1369.
* D-Glucose 1-phosphate => UDP-glucose. UTP + D-Glucose 1-phosphate <=> Diphosphate + UDP-glucose (R00289, EC 2.7.7.9). Catalysed by UTP--glucose-1-phosphate uridylyltransferase: LOCK900_1029.
* beta-D-Glucuronoside => D-Glucuronate. H2O + beta-D-Glucuronoside <=> D-Glucuronate + Alcohol (R01478, EC 3.2.1.31). Catalysed by beta-glucuronidase: LOCK900_0045.
* Thiamine => Thiamin diphosphate. ATP + Thiamine <=> AMP + Thiamin diphosphate (R00619, EC 2.7.6.2). Catalysed by thiamine pyrophosphokinase: LOCK900_1607.
* L-Valine <=> 3-Methyl-2-oxobutanoic acid. L-Valine + 2-Oxoglutarate <=> 3-Methyl-2-oxobutanoic acid + L-Glutamate (R01214, EC 2.6.1.42). Catalysed by branched-chain amino acid aminotransferase: LOCK900_1979.
* Dihydrolipoylprotein => Enzyme N6-(dihydrolipoyl)lysine. Dihydrolipoylprotein + Lipoyl-carrier protein E2 <=> Glycine cleavage system H + Enzyme N6-(dihydrolipoyl)lysine (R12432, EC 2.3.1.204). Catalysed by lipoyl-[GcvH]:protein N-lipoyltransferase: LOCK900_2550.
* 4-Methyl-5-(2-phosphooxyethyl)thiazole + 4-Amino-5-hydroxymethyl-2-methylpyrimidine diphosphate => Thiamin monophosphate. 4-Amino-5-hydroxymethyl-2-methylpyrimidine diphosphate + 4-Methyl-5-(2-phosphooxyethyl)thiazole <=> Diphosphate + Thiamin monophosphate (R03223, EC 2.5.1.3). Catalysed by thiamine-phosphate pyrophosphorylase: LOCK900_0350.
* NAD+ => NADP+. ATP + NAD+ <=> ADP + NADP+ (R00104, EC 2.7.1.23). Catalysed by NAD+ kinase: LOCK900_0828.
* Dihydrofolate <=> Folate. Dihydrofolate + NAD+ <=> Folate + NADH + H+ (R02235, EC 1.5.1.3). Catalysed by dihydrofolate reductase: LOCK900_1369.
* Folate => Tetrahydrofolate. Tetrahydrofolate + 2 NAD+ <=> Folate + 2 NADH + 2 H+ (R00937, EC 1.5.1.3). Catalysed by dihydrofolate reductase: LOCK900_1369.
* Tetrahydrofolate <=> THF-L-glutamate. ATP + Tetrahydrofolate + L-Glutamate <=> ADP + Orthophosphate + THF-L-glutamate (R00942, EC 6.3.2.17). Catalysed by dihydrofolate synthase / folylpolyglutamate synthase: LOCK900_1230.
* Folate => Tetrahydrofolate. Tetrahydrofolate + 2 NADP+ <=> Folate + 2 NADPH + 2 H+ (R00940, EC 1.5.1.3). Catalysed by dihydrofolate reductase: LOCK900_1369.
* Dihydrofolate <=> Folate. Dihydrofolate + NADP+ <=> Folate + NADPH + H+ (R02236, EC 1.5.1.3). Catalysed by dihydrofolate reductase: LOCK900_1369.
* Thiamine => 5-(2-Hydroxyethyl)-4-methylthiazole + 4-Amino-5-hydroxymethyl-2-methylpyrimidine. Thiamine + H2O <=> 4-Amino-5-hydroxymethyl-2-methylpyrimidine + 5-(2-Hydroxyethyl)-4-methylthiazole + H+ (R02133, EC 3.5.99.2). Catalysed by thiaminase (transcriptional activator TenA): LOCK900_0347.
* 4-Amino-5-hydroxymethyl-2-methylpyrimidine => 4-Amino-2-methyl-5-(phosphooxymethyl)pyrimidine. ATP + 4-Amino-5-hydroxymethyl-2-methylpyrimidine <=> ADP + 4-Amino-2-methyl-5-(phosphooxymethyl)pyrimidine (R03471, EC 2.7.1.49). Catalysed by hydroxymethylpyrimidine/phosphomethylpyrimidine kinase: LOCK900_0351, LOCK900_0624.
* 5-(2-Hydroxyethyl)-4-methylthiazole => 4-Methyl-5-(2-phosphooxyethyl)thiazole. ATP + 5-(2-Hydroxyethyl)-4-methylthiazole <=> ADP + 4-Methyl-5-(2-phosphooxyethyl)thiazole (R04448, EC 2.7.1.50). Catalysed by hydroxyethylthiazole kinase: LOCK900_0349.
* Enzyme N6-(dihydrolipoyl)lysine <=> Enzyme N6-(lipoyl)lysine. Enzyme N6-(dihydrolipoyl)lysine + NAD+ <=> Enzyme N6-(lipoyl)lysine + NADH + H+ (R07618, EC 1.8.1.4). Catalysed by dihydrolipoyl dehydrogenase: LOCK900_1292.
* Pyridoxal <=> Pyridoxal phosphate. ATP + Pyridoxal <=> ADP + Pyridoxal phosphate (R00174, EC 2.7.1.35). Catalysed by pyridoxine kinase: LOCK900_0541.
* L-Methionine => S-Adenosyl-L-methionine. Orthophosphate + Diphosphate + S-Adenosyl-L-methionine <=> ATP + L-Methionine + H2O (R00177, EC 2.5.1.6). Catalysed by S-adenosylmethionine synthetase: LOCK900_0803.
* Nicotinate => Nicotinate D-ribonucleotide. Nicotinate D-ribonucleotide + Diphosphate + ADP + Orthophosphate <=> Nicotinate + 5-Phospho-alpha-D-ribose 1-diphosphate + ATP + H2O + H+ (R01724, EC 6.3.4.21). Catalysed by nicotinate phosphoribosyltransferase: LOCK900_1801, LOCK900_2754.
* Cob(I)alamin => Cobamide coenzyme. ATP + Cob(I)alamin <=> Triphosphate + Cobamide coenzyme (R01492, EC 2.5.1.17). Catalysed by cob(I)alamin adenosyltransferase: LOCK900_2255.
* Pyridoxine <=> Pyridoxine phosphate. ATP + Pyridoxine <=> ADP + Pyridoxine phosphate (R01909, EC 2.7.1.35). Catalysed by pyridoxine kinase: LOCK900_0541.
* L-Cysteine => [Enzyme]-S-sulfanylcysteine. [Enzyme]-cysteine + L-Cysteine <=> [Enzyme]-S-sulfanylcysteine + L-Alanine (R07460, EC 2.8.1.7). Catalysed by cysteine desulfurase: LOCK900_1226, LOCK900_1269.
* Octanoic acid => [Lipoyl-carrier protein E2]-N6-octanoyl-L-lysine. ATP + Octanoic acid + Lipoyl-carrier protein E2 <=> [Lipoyl-carrier protein E2]-N6-octanoyl-L-lysine + AMP + Diphosphate (R12429, EC 6.3.1.20). Catalysed by lipoate---protein ligase: LOCK900_1453.
* 7,8-Dihydrobiopterin => Tetrahydrobiopterin. Tetrahydrobiopterin + NADP+ <=> 7,8-Dihydrobiopterin + NADPH + H+ (R11765, EC 1.5.1.3). Catalysed by dihydrofolate reductase: LOCK900_1369.
* THF-polyglutamate <=> THF-polyglutamate. ATP + THF-polyglutamate(n) + L-Glutamate <=> ADP + Orthophosphate + THF-polyglutamate(n+1) (R04241, EC 6.3.2.17). Catalysed by dihydrofolate synthase / folylpolyglutamate synthase: LOCK900_1230.

This pathway is Biosynthesis of cofactors - Lacticaseibacillus rhamnosus LOCK900.
KEGG pathway lro01240
Class: Pathway map

Modules complete in this genome:
* Adenine ribonucleotide biosynthesis, IMP => ADP,ATP (M00049)
* Pyrimidine ribonucleotide biosynthesis, UMP => UDP/UTP,CDP/CTP (M00052)
* C1-unit interconversion, prokaryotes (M00140)
* Coenzyme A biosynthesis, pantothenate => CoA (M00120)
